Carbon fixation in photosynthetic organisms in Lactobacillus acidophilus ATCC 4796
Subsystem of Lactobacillus acidophilus ATCC 4796 (Tjmoutinho/Lactobacillus), a genome-scale metabolic model of Lactobacillus acidophilus ATCC 4796. It holds 3 reactions and 4 genes.
The model file names no subsystems; reactions are grouped by the subsystem or pathway that their identifiers have in BiGG, VMH, KEGG or MetaCyc, so a group may be only a fragment of its pathway.

- Sedoheptulose 1,7-bisphosphate <-> Glycerone-phosphate + D-Erythrose4-phosphate in the cytosol. Sedoheptulose 1,7-bisphosphate D-glyceraldehyde-3-phosphate-lyase (EC 4.1.2.-, 4.1.2.13), encoded by 525306_._3_._peg_._122.
- D-fructose-6-phosphate + Glyceraldehyde3-phosphate <-> D-Xylulose5-phosphate + D-Erythrose4-phosphate in the cytosol. D-Fructose 6-phosphate:D-glyceraldehyde-3-phosphate glycolaldehyde transferase (EC 2.2.1.1), encoded by 525306_._3_._peg_._19 or 525306_._3_._peg_._18.
- Phosphate + D-fructose-6-phosphate -> H2O + Acetylphosphate + D-Erythrose4-phosphate in the cytosol. D-fructose-6-phosphate D-erythrose-4-phosphate-lyase (adding phosphate; acetyl-phosphate-forming) (EC 4.1.2.22), encoded by 525306_._3_._peg_._283.

Genes: 525306_._3_._peg_._122, 525306_._3_._peg_._283, 525306_._3_._peg_._19, 525306_._3_._peg_._18